Pantothenate and CoA biosynthesis - Yersinia enterocolitica WA
KEGG pathway yew00770
Organism: Yersinia enterocolitica WA (Prokaryotes > Bacteria > Enterobacteria > Yersinia)
Projected from a reference pathway through KEGG orthologs, so not all of it need apply to this organism.
Class: Metabolism > Metabolism of cofactors and vitamins

## Pantothenate biosynthesis, valine/L-aspartate => pantothenate (module M00119, complete in this genome)
Step 1: L-Valine <=> 3-Methyl-2-oxobutanoic acid. L-Valine + 2-Oxoglutarate <=> 3-Methyl-2-oxobutanoic acid + L-Glutamate (R01214, EC 2.6.1.42). Catalysed by branched-chain amino acid aminotransferase: ilvE (CH47_3341).
Step 2: 3-Methyl-2-oxobutanoic acid => 2-Dehydropantoate. 5,10-Methylenetetrahydrofolate + 3-Methyl-2-oxobutanoic acid + H2O <=> Tetrahydrofolate + 2-Dehydropantoate (R01226, EC 2.1.2.11). Catalysed by 3-methyl-2-oxobutanoate hydroxymethyltransferase: panB (CH47_2765).
Step 3: 2-Dehydropantoate <=> (R)-Pantoate. (R)-Pantoate + NADP+ <=> 2-Dehydropantoate + NADPH + H+ (R02472, EC 1.1.1.169). Catalysed by 2-dehydropantoate 2-reductase: CH47_2015, panE (CH47_2523).
Step 4: New starting compound: L-Aspartate => beta-Alanine. L-Aspartate <=> beta-Alanine + CO2 (R00489, EC 4.1.1.11). Catalysed by aspartate 1-decarboxylase: panD (CH47_2767).
Step 5: (R)-Pantoate + beta-Alanine => Pantothenate. ATP + (R)-Pantoate + beta-Alanine <=> AMP + Diphosphate + Pantothenate (R02473, EC 6.3.2.1). Catalysed by pantoate--beta-alanine ligase: panC (CH47_2766).

## Coenzyme A biosynthesis, pantothenate => CoA (module M00120, complete in this genome)
Step 1: Pantothenate => D-4'-Phosphopantothenate. ATP + Pantothenate <=> ADP + D-4'-Phosphopantothenate (R03018, EC 2.7.1.33). Catalysed by type I pantothenate kinase: coaA (CH47_3204).
Step 2: D-4'-Phosphopantothenate => (R)-4'-Phosphopantothenoyl-L-cysteine. CTP + D-4'-Phosphopantothenate + L-Cysteine <=> CMP + Diphosphate + (R)-4'-Phosphopantothenoyl-L-cysteine (R04231, EC 6.3.2.5). Catalysed by phosphopantothenoylcysteine decarboxylase / phosphopantothenate---cysteine ligase: coaBC (CH47_3434).
Step 3: (R)-4'-Phosphopantothenoyl-L-cysteine => Pantetheine 4'-phosphate. (R)-4'-Phosphopantothenoyl-L-cysteine <=> Pantetheine 4'-phosphate + CO2 (R03269, EC 4.1.1.36). Catalysed by phosphopantothenoylcysteine decarboxylase / phosphopantothenate---cysteine ligase: coaBC.
Step 4: Pantetheine 4'-phosphate <=> Dephospho-CoA. ATP + Pantetheine 4'-phosphate <=> Diphosphate + Dephospho-CoA (R03035, EC 2.7.7.3). Catalysed by pantetheine-phosphate adenylyltransferase: coaD (CH47_3429).
Step 5: Dephospho-CoA => CoA. ATP + Dephospho-CoA <=> ADP + CoA (R00130, EC 2.7.1.24). Catalysed by dephospho-CoA kinase: coaE (CH47_2796).

## Further reactions
  Pantetheine 4'-phosphate <=> Dephospho-CoA. Dephospho-CoA + H2O <=> Pantetheine 4'-phosphate + AMP (R03036, EC 3.6.1.9). Catalysed by nucleoside triphosphate diphosphatase: mazG (CH47_2740).
  CoA + Apo-[acyl-carrier protein] => Acyl-carrier protein + Adenosine 3',5'-bisphosphate. CoA + Apo-[acyl-carrier protein] <=> Adenosine 3',5'-bisphosphate + Acyl-carrier protein (R01625, EC 2.7.8.7). Catalysed by holo-[acyl-carrier protein] synthase: acpS (CH47_436); enterobactin synthetase component D / holo-[acyl-carrier protein] synthase: CH47_1987.
  Acyl-carrier protein => Pantetheine 4'-phosphate + Apo-[acyl-carrier protein]. Acyl-carrier protein + H2O <=> Pantetheine 4'-phosphate + Apo-[acyl-carrier protein] (R01623, EC 3.1.4.14). Catalysed by acyl carrier protein phosphodiesterase: CH47_2541.
  Pyruvate => (S)-2-Acetolactate. (S)-2-Acetolactate + CO2 <=> 2 Pyruvate (R00226, EC 2.2.1.6). Catalysed by acetolactate synthase I/II/III large subunit: ilvB (CH47_1495), ilvB (CH47_2822), ilvB (CH47_3343), alsS (CH47_3715); acetolactate synthase I/III small subunit: ilvN (CH47_1496), ilvN (CH47_2821); acetolactate synthase II small subunit: ilvM (CH47_3342).
  (S)-2-Acetolactate => (R)-2,3-Dihydroxy-3-methylbutanoate. (R)-2,3-Dihydroxy-3-methylbutanoate + NADP+ <=> (S)-2-Acetolactate + NADPH + H+ (R04439, EC 1.1.1.86). Catalysed by ketol-acid reductoisomerase: ilvC (CH47_3336).
  (R)-2,3-Dihydroxy-3-methylbutanoate => 3-Methyl-2-oxobutanoic acid. (R)-2,3-Dihydroxy-3-methylbutanoate <=> 3-Methyl-2-oxobutanoic acid + H2O (R04441, EC 4.2.1.9). Catalysed by dihydroxy-acid dehydratase: ilvD (CH47_3340).
  3-Ureidopropionate => beta-Alanine. 3-Ureidopropionate + H2O <=> beta-Alanine + CO2 + Ammonia (R00905, EC 3.5.1.6). Catalysed by beta-ureidopropionase / N-carbamoyl-L-amino-acid hydrolase: CH47_2682.
  Pantetheine => Pantetheine 4'-phosphate. ATP + Pantetheine <=> ADP + Pantetheine 4'-phosphate (R02971, EC 2.7.1.33). Catalysed by type I pantothenate kinase: coaA.
  N-((R)-Pantothenoyl)-L-cysteine => (R)-4'-Phosphopantothenoyl-L-cysteine. ATP + N-((R)-Pantothenoyl)-L-cysteine <=> ADP + (R)-4'-Phosphopantothenoyl-L-cysteine (R04391, EC 2.7.1.33). Catalysed by type I pantothenate kinase: coaA.

## Modules complete in this genome
  Valine/isoleucine biosynthesis, pyruvate => valine / 2-oxobutanoate => isoleucine (M00019)
  Pantothenate biosynthesis, valine/L-aspartate => pantothenate (M00119)
  Coenzyme A biosynthesis, pantothenate => CoA (M00120)
